# De Novo Triacylglycerol Biosynthesis TG(22:0/a-21:0/21:0) (SMP0036431, PW037333)

Organism: Homo sapiens
Category: Metabolic

## Summary
A triglyceride (TG, triacylglycerol, TAG, or triacylglyceride) is an ester derived from glycerol and three fatty acids. Triglycerides are the main constituents of body fat in humans and other animals, as well as vegetable fat. They are also present in the blood to enable the bidirectional transference of adipose fat and blood glucose from the liver, and are a major component of human skin oils. (Wikipedia) De novo biosynthesis of triglycerides is also known as the phosphatidic acid pathway, and it is mainly associated with the liver and adipose tissue. All membrane-localized enzymes are coloured dark green in the image. First, dihydroxyacetone phosphate (or glycerone phosphate) from glycolysis is used by the cytosolic enzyme glycerol-3-phosphate dehydrogenase [NAD(+)] to synthesize sn-glycerol 3-phosphate. Second, the mitochondrial outer membrane enzyme glycerol-3-phosphate acyltransferase esterifies an acyl-group to the sn-1 position of sn-glycerol 3-phosphate to form 1-acyl-sn-glycerol 3-phosphate (lysophosphatidic acid or LPA). The next three steps are localized to the endoplasmic reticulum membrane. The enzyme 1-acyl-sn-glycerol-3-phosphate acyltransferase converts LPA into phosphatidic acid (1,2-diacyl-sn-glycerol 3-phosphate) by esterifying an acyl-group to the sn-2 position of the glycerol backbone. Next, magnesium-dependent phosphatidate phosphatase catalyzes the conversion of phosphatidic acid into diacylglycerol. Last, the enzyme diacylglycerol O-acyltransferase synthesizes triacylglycerol from diacylglycerol and a fatty acyl-CoA.

## Steps
1. NADH + Dihydroxyacetone phosphate + Hydrogen Ion => NAD + Glycerol 3-phosphate; catalysed by Glycerol-3-phosphate dehydrogenase [NAD(+)], cytoplasmic (GPD1)
2. Docosanoyl-CoA + Glycerol 3-phosphate => Coenzyme A + LPA(22:0/0:0); catalysed by Glycerol-3-phosphate acyltransferase 1, mitochondrial (GPAM)
3. Anteisoheneicosanoyl-CoA + LPA(22:0/0:0) => Coenzyme A + PA(22:0/a-21:0); catalysed by 1-acyl-sn-glycerol-3-phosphate acyltransferase alpha (AGPAT1)
4. Water + PA(22:0/a-21:0) => DG(22:0/a-21:0/0:0) + Phosphate; catalysed by Phosphatidate phosphatase LPIN1 (LPIN1)
5. DG(22:0/a-21:0/0:0) + Heneicosanoyl-CoA => Coenzyme A + TG(22:0/a-21:0/21:0); catalysed by Diacylglycerol O-acyltransferase 1 (DGAT1)

## Linked pathways
Glycolysis via Dihydroxyacetone phosphate

## Proteins
Glycerol-3-phosphate acyltransferase 1, mitochondrial (GPAM, Q9HCL2); Glycerol-3-phosphate dehydrogenase [NAD(+)], cytoplasmic (GPD1, P21695); 1-acyl-sn-glycerol-3-phosphate acyltransferase alpha (AGPAT1, Q99943); Diacylglycerol O-acyltransferase 1 (DGAT1, O75907); Phosphatidate phosphatase LPIN1 (LPIN1, Q14693)

## Metabolites
Anteisoheneicosanoyl-CoA; Coenzyme A; DG(22:0/a-21:0/0:0); Dihydroxyacetone phosphate; Docosanoyl-CoA; Glycerol 3-phosphate; Heneicosanoyl-CoA; Hydrogen Ion; LPA(22:0/0:0); NAD; NADH; PA(22:0/a-21:0); Phosphate; TG(22:0/a-21:0/21:0); Water

## References
PMID 18238778, PMID 21873652, PMID 16214399, PMID 8944226, PMID 24549054, PMID 7772607, PMID 14702039, PMID 17974005